One subsystem of EMBL GEMs Bacillus subtilis subsp subtilis str 168, a genome-scale metabolic model of Bacillus subtilis subsp subtilis str 168: 3 reactions and 2 genes.
The model file names no subsystems; reactions are grouped by the subsystem or pathway that their identifiers have in BiGG, VMH, KEGG or MetaCyc, so a group may be only a fragment of its pathway.

1. Glycerate kinase, EC 2.7.1.31
   ATP + (R)-Glycerate -> 3-Phospho-D-glycerate + ADP + H+  (cytosol)
   Genes: NP_391884.2

2. Glycolate dehydrogenase (NAD), EC 1.1.1.79
   Glyoxylate + H+ + NADH -> Glycolate + NAD+  (cytosol)
   Genes: NP_391348.1

3. Glycolate dehydrogenase (NADP), EC 1.1.1.79
   Glyoxylate + H+ + NADPH -> Glycolate + NADP+  (cytosol)
   Genes: NP_391348.1

Subsystem: Glyoxylate Metabolism